Apolipoprotein A-I (gene APOA1, UniProt P02647, HMDBP01620, locus 11q23-q24); also called Apo-AI, ApoA-I, Apolipoprotein A-I(1-242), Apolipoprotein A1 (part 4 of 36)

Organism: Homo sapiens

Associated metabolites
TG(15:0/18:3(6Z,9Z,12Z)/18:1(11Z)) (PMID 22576368); TG(15:0/18:3(6Z,9Z,12Z)/18:1(9Z)) (PMID 22576368); TG(15:0/18:3(6Z,9Z,12Z)/20:1(11Z)) (PMID 22576368); TG(15:0/18:3(6Z,9Z,12Z)/20:3(5Z,8Z,11Z)) (PMID 22576368); TG(15:0/18:3(6Z,9Z,12Z)/22:1(13Z)) (PMID 22576368); TG(15:0/18:3(6Z,9Z,12Z)/24:1(15Z)) (PMID 22576368); TG(15:0/18:3(6Z,9Z,12Z)/18:2(9Z,12Z)) (PMID 22576368); TG(15:0/18:3(6Z,9Z,12Z)/18:3(6Z,9Z,12Z)) (PMID 22576368); TG(15:0/18:3(6Z,9Z,12Z)/20:2n6) (PMID 22576368); TG(15:0/18:3(6Z,9Z,12Z)/20:3n6) (PMID 22576368); TG(15:0/18:3(6Z,9Z,12Z)/20:4(5Z,8Z,11Z,14Z)) (PMID 22576368); TG(15:0/18:3(6Z,9Z,12Z)/22:2(13Z,16Z)) (PMID 22576368); TG(15:0/18:3(6Z,9Z,12Z)/22:4(7Z,10Z,13Z,16Z)) (PMID 22576368); TG(15:0/18:3(6Z,9Z,12Z)/22:5(4Z,7Z,10Z,13Z,16Z)) (PMID 22576368); TG(15:0/18:3(6Z,9Z,12Z)/18:3(9Z,12Z,15Z)) (PMID 22576368); TG(15:0/18:3(6Z,9Z,12Z)/18:4(6Z,9Z,12Z,15Z)) (PMID 22576368); TG(15:0/18:3(6Z,9Z,12Z)/20:4(8Z,11Z,14Z,17Z)) (PMID 22576368); TG(15:0/18:3(6Z,9Z,12Z)/20:5(5Z,8Z,11Z,14Z,17Z)) (PMID 22576368); TG(15:0/18:3(6Z,9Z,12Z)/22:5(7Z,10Z,13Z,16Z,19Z)) (PMID 22576368); TG(15:0/18:3(6Z,9Z,12Z)/22:6(4Z,7Z,10Z,13Z,16Z,19Z)) (PMID 22576368); TG(15:0/18:3(6Z,9Z,12Z)/O-18:0) (PMID 22576368); TG(15:0/20:2n6/15:0) (PMID 22576368); TG(15:0/20:2n6/16:0) (PMID 22576368); TG(15:0/20:2n6/18:0) (PMID 22576368); TG(15:0/20:2n6/20:0) (PMID 22576368); TG(15:0/20:2n6/22:0) (PMID 22576368); TG(15:0/20:2n6/24:0) (PMID 22576368); TG(15:0/20:2n6/14:1(9Z)) (PMID 22576368); TG(15:0/20:2n6/16:1(9Z)) (PMID 22576368); TG(15:0/20:2n6/18:1(11Z)) (PMID 22576368); TG(15:0/20:2n6/18:1(9Z)) (PMID 22576368); TG(15:0/20:2n6/20:1(11Z)) (PMID 22576368); TG(15:0/20:2n6/20:3(5Z,8Z,11Z)) (PMID 22576368); TG(15:0/20:2n6/22:1(13Z)) (PMID 22576368); TG(15:0/20:2n6/24:1(15Z)) (PMID 22576368); TG(15:0/20:2n6/18:2(9Z,12Z)) (PMID 22576368); TG(15:0/20:2n6/18:3(6Z,9Z,12Z)) (PMID 22576368); TG(15:0/20:2n6/20:2n6) (PMID 22576368); TG(15:0/20:2n6/20:3n6) (PMID 22576368); TG(15:0/20:2n6/20:4(5Z,8Z,11Z,14Z)) (PMID 22576368); TG(15:0/20:2n6/22:2(13Z,16Z)) (PMID 22576368); TG(15:0/20:2n6/22:4(7Z,10Z,13Z,16Z)) (PMID 22576368); TG(15:0/20:2n6/22:5(4Z,7Z,10Z,13Z,16Z)) (PMID 22576368); TG(15:0/20:2n6/18:3(9Z,12Z,15Z)) (PMID 22576368); TG(15:0/20:2n6/18:4(6Z,9Z,12Z,15Z)) (PMID 22576368); TG(15:0/20:2n6/20:4(8Z,11Z,14Z,17Z)) (PMID 22576368); TG(15:0/20:2n6/20:5(5Z,8Z,11Z,14Z,17Z)) (PMID 22576368); TG(15:0/20:2n6/22:5(7Z,10Z,13Z,16Z,19Z)) (PMID 22576368); TG(15:0/20:2n6/22:6(4Z,7Z,10Z,13Z,16Z,19Z)) (PMID 22576368); TG(15:0/20:2n6/O-18:0) (PMID 22576368); TG(15:0/20:3n6/15:0) (PMID 22576368); TG(15:0/20:3n6/16:0) (PMID 22576368); TG(15:0/20:3n6/18:0) (PMID 22576368); TG(15:0/20:3n6/20:0) (PMID 22576368); TG(15:0/20:3n6/22:0) (PMID 22576368); TG(15:0/20:3n6/24:0) (PMID 22576368); TG(15:0/20:3n6/14:1(9Z)) (PMID 22576368); TG(15:0/20:3n6/16:1(9Z)) (PMID 22576368); TG(15:0/20:3n6/18:1(11Z)) (PMID 22576368); TG(15:0/20:3n6/18:1(9Z)) (PMID 22576368); TG(15:0/20:3n6/20:1(11Z)) (PMID 22576368); TG(15:0/20:3n6/20:3(5Z,8Z,11Z)) (PMID 22576368); TG(15:0/20:3n6/22:1(13Z)) (PMID 22576368); TG(15:0/20:3n6/24:1(15Z)) (PMID 22576368); TG(15:0/20:3n6/18:2(9Z,12Z)) (PMID 22576368); TG(15:0/20:3n6/18:3(6Z,9Z,12Z)) (PMID 22576368); TG(15:0/20:3n6/20:2n6) (PMID 22576368); TG(15:0/20:3n6/20:3n6) (PMID 22576368); TG(15:0/20:3n6/20:4(5Z,8Z,11Z,14Z)) (PMID 22576368); TG(15:0/20:3n6/22:2(13Z,16Z)) (PMID 22576368); TG(15:0/20:3n6/22:4(7Z,10Z,13Z,16Z)) (PMID 22576368); TG(15:0/20:3n6/22:5(4Z,7Z,10Z,13Z,16Z)) (PMID 22576368); TG(15:0/20:3n6/18:3(9Z,12Z,15Z)) (PMID 22576368); TG(15:0/20:3n6/18:4(6Z,9Z,12Z,15Z)) (PMID 22576368); TG(15:0/20:3n6/20:4(8Z,11Z,14Z,17Z)) (PMID 22576368); TG(15:0/20:3n6/20:5(5Z,8Z,11Z,14Z,17Z)) (PMID 22576368); TG(15:0/20:3n6/22:5(7Z,10Z,13Z,16Z,19Z)) (PMID 22576368); TG(15:0/20:3n6/22:6(4Z,7Z,10Z,13Z,16Z,19Z)) (PMID 22576368); TG(15:0/20:3n6/O-18:0) (PMID 22576368); TG(15:0/20:4(5Z,8Z,11Z,14Z)/15:0) (PMID 22576368); TG(15:0/20:4(5Z,8Z,11Z,14Z)/16:0) (PMID 22576368); TG(15:0/20:4(5Z,8Z,11Z,14Z)/18:0) (PMID 22576368); TG(15:0/20:4(5Z,8Z,11Z,14Z)/20:0) (PMID 22576368); TG(15:0/20:4(5Z,8Z,11Z,14Z)/22:0) (PMID 22576368); TG(15:0/20:4(5Z,8Z,11Z,14Z)/24:0) (PMID 22576368); TG(15:0/20:4(5Z,8Z,11Z,14Z)/14:1(9Z)) (PMID 22576368); TG(15:0/20:4(5Z,8Z,11Z,14Z)/16:1(9Z)) (PMID 22576368); TG(15:0/20:4(5Z,8Z,11Z,14Z)/18:1(11Z)) (PMID 22576368); TG(15:0/20:4(5Z,8Z,11Z,14Z)/18:1(9Z)) (PMID 22576368); TG(15:0/20:4(5Z,8Z,11Z,14Z)/20:1(11Z)) (PMID 22576368); TG(15:0/20:4(5Z,8Z,11Z,14Z)/20:3(5Z,8Z,11Z)) (PMID 22576368); TG(15:0/20:4(5Z,8Z,11Z,14Z)/22:1(13Z)) (PMID 22576368); TG(15:0/20:4(5Z,8Z,11Z,14Z)/24:1(15Z)) (PMID 22576368); TG(15:0/20:4(5Z,8Z,11Z,14Z)/18:2(9Z,12Z)) (PMID 22576368); TG(15:0/20:4(5Z,8Z,11Z,14Z)/18:3(6Z,9Z,12Z)) (PMID 22576368); TG(15:0/20:4(5Z,8Z,11Z,14Z)/20:2n6) (PMID 22576368); TG(15:0/20:4(5Z,8Z,11Z,14Z)/20:3n6) (PMID 22576368); TG(15:0/20:4(5Z,8Z,11Z,14Z)/20:4(5Z,8Z,11Z,14Z)) (PMID 22576368); TG(15:0/20:4(5Z,8Z,11Z,14Z)/22:2(13Z,16Z)) (PMID 22576368); TG(15:0/20:4(5Z,8Z,11Z,14Z)/22:4(7Z,10Z,13Z,16Z)) (PMID 22576368); TG(15:0/20:4(5Z,8Z,11Z,14Z)/22:5(4Z,7Z,10Z,13Z,16Z)) (PMID 22576368); TG(15:0/20:4(5Z,8Z,11Z,14Z)/18:3(9Z,12Z,15Z)) (PMID 22576368); TG(15:0/20:4(5Z,8Z,11Z,14Z)/18:4(6Z,9Z,12Z,15Z)) (PMID 22576368); TG(15:0/20:4(5Z,8Z,11Z,14Z)/20:4(8Z,11Z,14Z,17Z)) (PMID 22576368); TG(15:0/20:4(5Z,8Z,11Z,14Z)/20:5(5Z,8Z,11Z,14Z,17Z)) (PMID 22576368); TG(15:0/20:4(5Z,8Z,11Z,14Z)/22:5(7Z,10Z,13Z,16Z,19Z)) (PMID 22576368); TG(15:0/20:4(5Z,8Z,11Z,14Z)/22:6(4Z,7Z,10Z,13Z,16Z,19Z)) (PMID 22576368); TG(15:0/20:4(5Z,8Z,11Z,14Z)/O-18:0) (PMID 22576368); TG(15:0/22:2(13Z,16Z)/15:0) (PMID 22576368); TG(15:0/22:2(13Z,16Z)/16:0) (PMID 22576368); TG(15:0/22:2(13Z,16Z)/18:0) (PMID 22576368); TG(15:0/22:2(13Z,16Z)/20:0) (PMID 22576368); TG(15:0/22:2(13Z,16Z)/22:0) (PMID 22576368); TG(15:0/22:2(13Z,16Z)/24:0) (PMID 22576368); TG(15:0/22:2(13Z,16Z)/14:1(9Z)) (PMID 22576368); TG(15:0/22:2(13Z,16Z)/16:1(9Z)) (PMID 22576368); TG(15:0/22:2(13Z,16Z)/18:1(11Z)) (PMID 22576368); TG(15:0/22:2(13Z,16Z)/18:1(9Z)) (PMID 22576368); TG(15:0/22:2(13Z,16Z)/20:1(11Z)) (PMID 22576368); TG(15:0/22:2(13Z,16Z)/20:3(5Z,8Z,11Z)) (PMID 22576368); TG(15:0/22:2(13Z,16Z)/22:1(13Z)) (PMID 22576368); TG(15:0/22:2(13Z,16Z)/24:1(15Z)) (PMID 22576368); TG(15:0/22:2(13Z,16Z)/18:2(9Z,12Z)) (PMID 22576368); TG(15:0/22:2(13Z,16Z)/18:3(6Z,9Z,12Z)) (PMID 22576368); TG(15:0/22:2(13Z,16Z)/20:2n6) (PMID 22576368); TG(15:0/22:2(13Z,16Z)/20:3n6) (PMID 22576368); TG(15:0/22:2(13Z,16Z)/20:4(5Z,8Z,11Z,14Z)) (PMID 22576368); TG(15:0/22:2(13Z,16Z)/22:2(13Z,16Z)) (PMID 22576368); TG(15:0/22:2(13Z,16Z)/22:4(7Z,10Z,13Z,16Z)) (PMID 22576368); TG(15:0/22:2(13Z,16Z)/22:5(4Z,7Z,10Z,13Z,16Z)) (PMID 22576368); TG(15:0/22:2(13Z,16Z)/18:3(9Z,12Z,15Z)) (PMID 22576368); TG(15:0/22:2(13Z,16Z)/18:4(6Z,9Z,12Z,15Z)) (PMID 22576368); TG(15:0/22:2(13Z,16Z)/20:4(8Z,11Z,14Z,17Z)) (PMID 22576368); TG(15:0/22:2(13Z,16Z)/20:5(5Z,8Z,11Z,14Z,17Z)) (PMID 22576368); TG(15:0/22:2(13Z,16Z)/22:5(7Z,10Z,13Z,16Z,19Z)) (PMID 22576368); TG(15:0/22:2(13Z,16Z)/22:6(4Z,7Z,10Z,13Z,16Z,19Z)) (PMID 22576368); TG(15:0/22:2(13Z,16Z)/O-18:0) (PMID 22576368); TG(15:0/22:4(7Z,10Z,13Z,16Z)/15:0) (PMID 22576368); TG(15:0/22:4(7Z,10Z,13Z,16Z)/16:0) (PMID 22576368); TG(15:0/22:4(7Z,10Z,13Z,16Z)/18:0) (PMID 22576368); TG(15:0/22:4(7Z,10Z,13Z,16Z)/20:0) (PMID 22576368); TG(15:0/22:4(7Z,10Z,13Z,16Z)/22:0) (PMID 22576368); TG(15:0/22:4(7Z,10Z,13Z,16Z)/24:0) (PMID 22576368); TG(15:0/22:4(7Z,10Z,13Z,16Z)/14:1(9Z)) (PMID 22576368); TG(15:0/22:4(7Z,10Z,13Z,16Z)/16:1(9Z)) (PMID 22576368); TG(15:0/22:4(7Z,10Z,13Z,16Z)/18:1(11Z)) (PMID 22576368); TG(15:0/22:4(7Z,10Z,13Z,16Z)/18:1(9Z)) (PMID 22576368); TG(15:0/22:4(7Z,10Z,13Z,16Z)/20:1(11Z)) (PMID 22576368); TG(15:0/22:4(7Z,10Z,13Z,16Z)/20:3(5Z,8Z,11Z)) (PMID 22576368); TG(15:0/22:4(7Z,10Z,13Z,16Z)/22:1(13Z)) (PMID 22576368); TG(15:0/22:4(7Z,10Z,13Z,16Z)/24:1(15Z)) (PMID 22576368); TG(15:0/22:4(7Z,10Z,13Z,16Z)/18:2(9Z,12Z)) (PMID 22576368); TG(15:0/22:4(7Z,10Z,13Z,16Z)/18:3(6Z,9Z,12Z)) (PMID 22576368); TG(15:0/22:4(7Z,10Z,13Z,16Z)/20:2n6) (PMID 22576368); TG(15:0/22:4(7Z,10Z,13Z,16Z)/20:3n6) (PMID 22576368); TG(15:0/22:4(7Z,10Z,13Z,16Z)/20:4(5Z,8Z,11Z,14Z)) (PMID 22576368); TG(15:0/22:4(7Z,10Z,13Z,16Z)/22:2(13Z,16Z)) (PMID 22576368); TG(15:0/22:4(7Z,10Z,13Z,16Z)/22:4(7Z,10Z,13Z,16Z)) (PMID 22576368); TG(15:0/22:4(7Z,10Z,13Z,16Z)/22:5(4Z,7Z,10Z,13Z,16Z)) (PMID 22576368); TG(15:0/22:4(7Z,10Z,13Z,16Z)/18:3(9Z,12Z,15Z)) (PMID 22576368); TG(15:0/22:4(7Z,10Z,13Z,16Z)/18:4(6Z,9Z,12Z,15Z)) (PMID 22576368); TG(15:0/22:4(7Z,10Z,13Z,16Z)/20:4(8Z,11Z,14Z,17Z)) (PMID 22576368); TG(15:0/22:4(7Z,10Z,13Z,16Z)/20:5(5Z,8Z,11Z,14Z,17Z)) (PMID 22576368); TG(15:0/22:4(7Z,10Z,13Z,16Z)/22:5(7Z,10Z,13Z,16Z,19Z)) (PMID 22576368); TG(15:0/22:4(7Z,10Z,13Z,16Z)/22:6(4Z,7Z,10Z,13Z,16Z,19Z)) (PMID 22576368); TG(15:0/22:4(7Z,10Z,13Z,16Z)/O-18:0) (PMID 22576368); TG(15:0/22:5(4Z,7Z,10Z,13Z,16Z)/15:0) (PMID 22576368); TG(15:0/22:5(4Z,7Z,10Z,13Z,16Z)/16:0) (PMID 22576368); TG(15:0/22:5(4Z,7Z,10Z,13Z,16Z)/18:0) (PMID 22576368); TG(15:0/22:5(4Z,7Z,10Z,13Z,16Z)/20:0) (PMID 22576368); TG(15:0/22:5(4Z,7Z,10Z,13Z,16Z)/22:0) (PMID 22576368); TG(15:0/22:5(4Z,7Z,10Z,13Z,16Z)/24:0) (PMID 22576368); TG(15:0/22:5(4Z,7Z,10Z,13Z,16Z)/14:1(9Z)) (PMID 22576368); TG(15:0/22:5(4Z,7Z,10Z,13Z,16Z)/16:1(9Z)) (PMID 22576368); TG(15:0/22:5(4Z,7Z,10Z,13Z,16Z)/18:1(11Z)) (PMID 22576368); TG(15:0/22:5(4Z,7Z,10Z,13Z,16Z)/18:1(9Z)) (PMID 22576368); TG(15:0/22:5(4Z,7Z,10Z,13Z,16Z)/20:1(11Z)) (PMID 22576368); TG(15:0/22:5(4Z,7Z,10Z,13Z,16Z)/20:3(5Z,8Z,11Z)) (PMID 22576368); TG(15:0/22:5(4Z,7Z,10Z,13Z,16Z)/22:1(13Z)) (PMID 22576368); TG(15:0/22:5(4Z,7Z,10Z,13Z,16Z)/24:1(15Z)) (PMID 22576368); TG(15:0/22:5(4Z,7Z,10Z,13Z,16Z)/18:2(9Z,12Z)) (PMID 22576368); TG(15:0/22:5(4Z,7Z,10Z,13Z,16Z)/18:3(6Z,9Z,12Z)) (PMID 22576368); TG(15:0/22:5(4Z,7Z,10Z,13Z,16Z)/20:2n6) (PMID 22576368); TG(15:0/22:5(4Z,7Z,10Z,13Z,16Z)/20:3n6) (PMID 22576368); TG(15:0/22:5(4Z,7Z,10Z,13Z,16Z)/20:4(5Z,8Z,11Z,14Z)) (PMID 22576368); TG(15:0/22:5(4Z,7Z,10Z,13Z,16Z)/22:2(13Z,16Z)) (PMID 22576368); TG(15:0/22:5(4Z,7Z,10Z,13Z,16Z)/22:4(7Z,10Z,13Z,16Z)) (PMID 22576368); TG(15:0/22:5(4Z,7Z,10Z,13Z,16Z)/22:5(4Z,7Z,10Z,13Z,16Z)) (PMID 22576368); TG(15:0/22:5(4Z,7Z,10Z,13Z,16Z)/18:3(9Z,12Z,15Z)) (PMID 22576368); TG(15:0/22:5(4Z,7Z,10Z,13Z,16Z)/18:4(6Z,9Z,12Z,15Z)) (PMID 22576368); TG(15:0/22:5(4Z,7Z,10Z,13Z,16Z)/20:4(8Z,11Z,14Z,17Z)) (PMID 22576368); TG(15:0/22:5(4Z,7Z,10Z,13Z,16Z)/20:5(5Z,8Z,11Z,14Z,17Z)) (PMID 22576368); TG(15:0/22:5(4Z,7Z,10Z,13Z,16Z)/22:5(7Z,10Z,13Z,16Z,19Z)) (PMID 22576368); TG(15:0/22:5(4Z,7Z,10Z,13Z,16Z)/22:6(4Z,7Z,10Z,13Z,16Z,19Z)) (PMID 22576368); TG(15:0/22:5(4Z,7Z,10Z,13Z,16Z)/O-18:0) (PMID 22576368); TG(15:0/18:3(9Z,12Z,15Z)/15:0) (PMID 22576368); TG(15:0/18:3(9Z,12Z,15Z)/16:0) (PMID 22576368); TG(15:0/18:3(9Z,12Z,15Z)/18:0) (PMID 22576368); TG(15:0/18:3(9Z,12Z,15Z)/20:0) (PMID 22576368); TG(15:0/18:3(9Z,12Z,15Z)/22:0) (PMID 22576368); TG(15:0/18:3(9Z,12Z,15Z)/24:0) (PMID 22576368); TG(15:0/18:3(9Z,12Z,15Z)/14:1(9Z)) (PMID 22576368); TG(15:0/18:3(9Z,12Z,15Z)/16:1(9Z)) (PMID 22576368); TG(15:0/18:3(9Z,12Z,15Z)/18:1(11Z)) (PMID 22576368); TG(15:0/18:3(9Z,12Z,15Z)/18:1(9Z)) (PMID 22576368); TG(15:0/18:3(9Z,12Z,15Z)/20:1(11Z)) (PMID 22576368); TG(15:0/18:3(9Z,12Z,15Z)/20:3(5Z,8Z,11Z)) (PMID 22576368); TG(15:0/18:3(9Z,12Z,15Z)/22:1(13Z)) (PMID 22576368); TG(15:0/18:3(9Z,12Z,15Z)/24:1(15Z)) (PMID 22576368); TG(15:0/18:3(9Z,12Z,15Z)/18:2(9Z,12Z)) (PMID 22576368); TG(15:0/18:3(9Z,12Z,15Z)/18:3(6Z,9Z,12Z)) (PMID 22576368); TG(15:0/18:3(9Z,12Z,15Z)/20:2n6) (PMID 22576368); TG(15:0/18:3(9Z,12Z,15Z)/20:3n6) (PMID 22576368); TG(15:0/18:3(9Z,12Z,15Z)/20:4(5Z,8Z,11Z,14Z)) (PMID 22576368); TG(15:0/18:3(9Z,12Z,15Z)/22:2(13Z,16Z)) (PMID 22576368); TG(15:0/18:3(9Z,12Z,15Z)/22:4(7Z,10Z,13Z,16Z)) (PMID 22576368); TG(15:0/18:3(9Z,12Z,15Z)/22:5(4Z,7Z,10Z,13Z,16Z)) (PMID 22576368); TG(15:0/18:3(9Z,12Z,15Z)/18:3(9Z,12Z,15Z)) (PMID 22576368); TG(15:0/18:3(9Z,12Z,15Z)/18:4(6Z,9Z,12Z,15Z)) (PMID 22576368); TG(15:0/18:3(9Z,12Z,15Z)/20:4(8Z,11Z,14Z,17Z)) (PMID 22576368); TG(15:0/18:3(9Z,12Z,15Z)/20:5(5Z,8Z,11Z,14Z,17Z)) (PMID 22576368); TG(15:0/18:3(9Z,12Z,15Z)/22:5(7Z,10Z,13Z,16Z,19Z)) (PMID 22576368); TG(15:0/18:3(9Z,12Z,15Z)/22:6(4Z,7Z,10Z,13Z,16Z,19Z)) (PMID 22576368); TG(15:0/18:3(9Z,12Z,15Z)/O-18:0) (PMID 22576368); TG(15:0/18:4(6Z,9Z,12Z,15Z)/15:0) (PMID 22576368); TG(15:0/18:4(6Z,9Z,12Z,15Z)/16:0) (PMID 22576368); TG(15:0/18:4(6Z,9Z,12Z,15Z)/18:0) (PMID 22576368); TG(15:0/18:4(6Z,9Z,12Z,15Z)/20:0) (PMID 22576368); TG(15:0/18:4(6Z,9Z,12Z,15Z)/22:0) (PMID 22576368); TG(15:0/18:4(6Z,9Z,12Z,15Z)/24:0) (PMID 22576368); TG(15:0/18:4(6Z,9Z,12Z,15Z)/14:1(9Z)) (PMID 22576368); TG(15:0/18:4(6Z,9Z,12Z,15Z)/16:1(9Z)) (PMID 22576368); TG(15:0/18:4(6Z,9Z,12Z,15Z)/18:1(11Z)) (PMID 22576368); TG(15:0/18:4(6Z,9Z,12Z,15Z)/18:1(9Z)) (PMID 22576368); TG(15:0/18:4(6Z,9Z,12Z,15Z)/20:1(11Z)) (PMID 22576368); TG(15:0/18:4(6Z,9Z,12Z,15Z)/20:3(5Z,8Z,11Z)) (PMID 22576368); TG(15:0/18:4(6Z,9Z,12Z,15Z)/22:1(13Z)) (PMID 22576368); TG(15:0/18:4(6Z,9Z,12Z,15Z)/24:1(15Z)) (PMID 22576368); TG(15:0/18:4(6Z,9Z,12Z,15Z)/18:2(9Z,12Z)) (PMID 22576368); TG(15:0/18:4(6Z,9Z,12Z,15Z)/18:3(6Z,9Z,12Z)) (PMID 22576368); TG(15:0/18:4(6Z,9Z,12Z,15Z)/20:2n6) (PMID 22576368); TG(15:0/18:4(6Z,9Z,12Z,15Z)/20:3n6) (PMID 22576368); TG(15:0/18:4(6Z,9Z,12Z,15Z)/20:4(5Z,8Z,11Z,14Z)) (PMID 22576368); TG(15:0/18:4(6Z,9Z,12Z,15Z)/22:2(13Z,16Z)) (PMID 22576368); TG(15:0/18:4(6Z,9Z,12Z,15Z)/22:4(7Z,10Z,13Z,16Z)) (PMID 22576368); TG(15:0/18:4(6Z,9Z,12Z,15Z)/22:5(4Z,7Z,10Z,13Z,16Z)) (PMID 22576368); TG(15:0/18:4(6Z,9Z,12Z,15Z)/18:3(9Z,12Z,15Z)) (PMID 22576368); TG(15:0/18:4(6Z,9Z,12Z,15Z)/18:4(6Z,9Z,12Z,15Z)) (PMID 22576368); TG(15:0/18:4(6Z,9Z,12Z,15Z)/20:4(8Z,11Z,14Z,17Z)) (PMID 22576368); TG(15:0/18:4(6Z,9Z,12Z,15Z)/20:5(5Z,8Z,11Z,14Z,17Z)) (PMID 22576368); TG(15:0/18:4(6Z,9Z,12Z,15Z)/22:5(7Z,10Z,13Z,16Z,19Z)) (PMID 22576368); TG(15:0/18:4(6Z,9Z,12Z,15Z)/22:6(4Z,7Z,10Z,13Z,16Z,19Z)) (PMID 22576368); TG(15:0/18:4(6Z,9Z,12Z,15Z)/O-18:0) (PMID 22576368); TG(15:0/20:4(8Z,11Z,14Z,17Z)/15:0) (PMID 22576368); TG(15:0/20:4(8Z,11Z,14Z,17Z)/16:0) (PMID 22576368); TG(15:0/20:4(8Z,11Z,14Z,17Z)/18:0) (PMID 22576368); TG(15:0/20:4(8Z,11Z,14Z,17Z)/20:0) (PMID 22576368); TG(15:0/20:4(8Z,11Z,14Z,17Z)/22:0) (PMID 22576368); TG(15:0/20:4(8Z,11Z,14Z,17Z)/24:0) (PMID 22576368); TG(15:0/20:4(8Z,11Z,14Z,17Z)/14:1(9Z)) (PMID 22576368); TG(15:0/20:4(8Z,11Z,14Z,17Z)/16:1(9Z)) (PMID 22576368); TG(15:0/20:4(8Z,11Z,14Z,17Z)/18:1(11Z)) (PMID 22576368); TG(15:0/20:4(8Z,11Z,14Z,17Z)/18:1(9Z)) (PMID 22576368); TG(15:0/20:4(8Z,11Z,14Z,17Z)/20:1(11Z)) (PMID 22576368); TG(15:0/20:4(8Z,11Z,14Z,17Z)/20:3(5Z,8Z,11Z)) (PMID 22576368); TG(15:0/20:4(8Z,11Z,14Z,17Z)/22:1(13Z)) (PMID 22576368); TG(15:0/20:4(8Z,11Z,14Z,17Z)/24:1(15Z)) (PMID 22576368); TG(15:0/20:4(8Z,11Z,14Z,17Z)/18:2(9Z,12Z)) (PMID 22576368); TG(15:0/20:4(8Z,11Z,14Z,17Z)/18:3(6Z,9Z,12Z)) (PMID 22576368); TG(15:0/20:4(8Z,11Z,14Z,17Z)/20:2n6) (PMID 22576368); TG(15:0/20:4(8Z,11Z,14Z,17Z)/20:3n6) (PMID 22576368); TG(15:0/20:4(8Z,11Z,14Z,17Z)/20:4(5Z,8Z,11Z,14Z)) (PMID 22576368); TG(15:0/20:4(8Z,11Z,14Z,17Z)/22:2(13Z,16Z)) (PMID 22576368); TG(15:0/20:4(8Z,11Z,14Z,17Z)/22:4(7Z,10Z,13Z,16Z)) (PMID 22576368); TG(15:0/20:4(8Z,11Z,14Z,17Z)/22:5(4Z,7Z,10Z,13Z,16Z)) (PMID 22576368); TG(15:0/20:4(8Z,11Z,14Z,17Z)/18:3(9Z,12Z,15Z)) (PMID 22576368); TG(15:0/20:4(8Z,11Z,14Z,17Z)/18:4(6Z,9Z,12Z,15Z)) (PMID 22576368); TG(15:0/20:4(8Z,11Z,14Z,17Z)/20:4(8Z,11Z,14Z,17Z)) (PMID 22576368); TG(15:0/20:4(8Z,11Z,14Z,17Z)/20:5(5Z,8Z,11Z,14Z,17Z)) (PMID 22576368); TG(15:0/20:4(8Z,11Z,14Z,17Z)/22:5(7Z,10Z,13Z,16Z,19Z)) (PMID 22576368); TG(15:0/20:4(8Z,11Z,14Z,17Z)/22:6(4Z,7Z,10Z,13Z,16Z,19Z)) (PMID 22576368); TG(15:0/20:4(8Z,11Z,14Z,17Z)/O-18:0) (PMID 22576368); TG(15:0/20:5(5Z,8Z,11Z,14Z,17Z)/15:0) (PMID 22576368); TG(15:0/20:5(5Z,8Z,11Z,14Z,17Z)/16:0) (PMID 22576368); TG(15:0/20:5(5Z,8Z,11Z,14Z,17Z)/18:0) (PMID 22576368); TG(15:0/20:5(5Z,8Z,11Z,14Z,17Z)/20:0) (PMID 22576368); TG(15:0/20:5(5Z,8Z,11Z,14Z,17Z)/22:0) (PMID 22576368); TG(15:0/20:5(5Z,8Z,11Z,14Z,17Z)/24:0) (PMID 22576368); TG(15:0/20:5(5Z,8Z,11Z,14Z,17Z)/14:1(9Z)) (PMID 22576368); TG(15:0/20:5(5Z,8Z,11Z,14Z,17Z)/16:1(9Z)) (PMID 22576368); TG(15:0/20:5(5Z,8Z,11Z,14Z,17Z)/18:1(11Z)) (PMID 22576368); TG(15:0/20:5(5Z,8Z,11Z,14Z,17Z)/18:1(9Z)) (PMID 22576368); TG(15:0/20:5(5Z,8Z,11Z,14Z,17Z)/20:1(11Z)) (PMID 22576368); TG(15:0/20:5(5Z,8Z,11Z,14Z,17Z)/20:3(5Z,8Z,11Z)) (PMID 22576368); TG(15:0/20:5(5Z,8Z,11Z,14Z,17Z)/22:1(13Z)) (PMID 22576368); TG(15:0/20:5(5Z,8Z,11Z,14Z,17Z)/24:1(15Z)) (PMID 22576368); TG(15:0/20:5(5Z,8Z,11Z,14Z,17Z)/18:2(9Z,12Z)) (PMID 22576368); TG(15:0/20:5(5Z,8Z,11Z,14Z,17Z)/18:3(6Z,9Z,12Z)) (PMID 22576368); TG(15:0/20:5(5Z,8Z,11Z,14Z,17Z)/20:2n6) (PMID 22576368); TG(15:0/20:5(5Z,8Z,11Z,14Z,17Z)/20:3n6) (PMID 22576368); TG(15:0/20:5(5Z,8Z,11Z,14Z,17Z)/20:4(5Z,8Z,11Z,14Z)) (PMID 22576368); TG(15:0/20:5(5Z,8Z,11Z,14Z,17Z)/22:2(13Z,16Z)) (PMID 22576368); TG(15:0/20:5(5Z,8Z,11Z,14Z,17Z)/22:4(7Z,10Z,13Z,16Z)) (PMID 22576368); TG(15:0/20:5(5Z,8Z,11Z,14Z,17Z)/22:5(4Z,7Z,10Z,13Z,16Z)) (PMID 22576368); TG(15:0/20:5(5Z,8Z,11Z,14Z,17Z)/18:3(9Z,12Z,15Z)) (PMID 22576368); TG(15:0/20:5(5Z,8Z,11Z,14Z,17Z)/18:4(6Z,9Z,12Z,15Z)) (PMID 22576368); TG(15:0/20:5(5Z,8Z,11Z,14Z,17Z)/20:4(8Z,11Z,14Z,17Z)) (PMID 22576368); TG(15:0/20:5(5Z,8Z,11Z,14Z,17Z)/20:5(5Z,8Z,11Z,14Z,17Z)) (PMID 22576368); TG(15:0/20:5(5Z,8Z,11Z,14Z,17Z)/22:5(7Z,10Z,13Z,16Z,19Z)) (PMID 22576368); TG(15:0/20:5(5Z,8Z,11Z,14Z,17Z)/22:6(4Z,7Z,10Z,13Z,16Z,19Z)) (PMID 22576368); TG(15:0/20:5(5Z,8Z,11Z,14Z,17Z)/O-18:0) (PMID 22576368); TG(15:0/22:5(7Z,10Z,13Z,16Z,19Z)/15:0) (PMID 22576368); TG(15:0/22:5(7Z,10Z,13Z,16Z,19Z)/16:0) (PMID 22576368); TG(15:0/22:5(7Z,10Z,13Z,16Z,19Z)/18:0) (PMID 22576368); TG(15:0/22:5(7Z,10Z,13Z,16Z,19Z)/20:0) (PMID 22576368); TG(15:0/22:5(7Z,10Z,13Z,16Z,19Z)/22:0) (PMID 22576368); TG(15:0/22:5(7Z,10Z,13Z,16Z,19Z)/24:0) (PMID 22576368); TG(15:0/22:5(7Z,10Z,13Z,16Z,19Z)/14:1(9Z)) (PMID 22576368); TG(15:0/22:5(7Z,10Z,13Z,16Z,19Z)/16:1(9Z)) (PMID 22576368); TG(15:0/22:5(7Z,10Z,13Z,16Z,19Z)/18:1(11Z)) (PMID 22576368); TG(15:0/22:5(7Z,10Z,13Z,16Z,19Z)/18:1(9Z)) (PMID 22576368); TG(15:0/22:5(7Z,10Z,13Z,16Z,19Z)/20:1(11Z)) (PMID 22576368); TG(15:0/22:5(7Z,10Z,13Z,16Z,19Z)/20:3(5Z,8Z,11Z)) (PMID 22576368); TG(15:0/22:5(7Z,10Z,13Z,16Z,19Z)/22:1(13Z)) (PMID 22576368); TG(15:0/22:5(7Z,10Z,13Z,16Z,19Z)/24:1(15Z)) (PMID 22576368); TG(15:0/22:5(7Z,10Z,13Z,16Z,19Z)/18:2(9Z,12Z)) (PMID 22576368); TG(15:0/22:5(7Z,10Z,13Z,16Z,19Z)/18:3(6Z,9Z,12Z)) (PMID 22576368); TG(15:0/22:5(7Z,10Z,13Z,16Z,19Z)/20:2n6) (PMID 22576368); TG(15:0/22:5(7Z,10Z,13Z,16Z,19Z)/20:3n6) (PMID 22576368); TG(15:0/22:5(7Z,10Z,13Z,16Z,19Z)/20:4(5Z,8Z,11Z,14Z)) (PMID 22576368); TG(15:0/22:5(7Z,10Z,13Z,16Z,19Z)/22:2(13Z,16Z)) (PMID 22576368); TG(15:0/22:5(7Z,10Z,13Z,16Z,19Z)/22:4(7Z,10Z,13Z,16Z)) (PMID 22576368); TG(15:0/22:5(7Z,10Z,13Z,16Z,19Z)/22:5(4Z,7Z,10Z,13Z,16Z)) (PMID 22576368); TG(15:0/22:5(7Z,10Z,13Z,16Z,19Z)/18:3(9Z,12Z,15Z)) (PMID 22576368); TG(15:0/22:5(7Z,10Z,13Z,16Z,19Z)/18:4(6Z,9Z,12Z,15Z)) (PMID 22576368); TG(15:0/22:5(7Z,10Z,13Z,16Z,19Z)/20:4(8Z,11Z,14Z,17Z)) (PMID 22576368); TG(15:0/22:5(7Z,10Z,13Z,16Z,19Z)/20:5(5Z,8Z,11Z,14Z,17Z)) (PMID 22576368); TG(15:0/22:5(7Z,10Z,13Z,16Z,19Z)/22:5(7Z,10Z,13Z,16Z,19Z)) (PMID 22576368); TG(15:0/22:5(7Z,10Z,13Z,16Z,19Z)/22:6(4Z,7Z,10Z,13Z,16Z,19Z)) (PMID 22576368); TG(15:0/22:5(7Z,10Z,13Z,16Z,19Z)/O-18:0) (PMID 22576368); TG(15:0/22:6(4Z,7Z,10Z,13Z,16Z,19Z)/15:0) (PMID 22576368); TG(15:0/22:6(4Z,7Z,10Z,13Z,16Z,19Z)/16:0) (PMID 22576368); TG(15:0/22:6(4Z,7Z,10Z,13Z,16Z,19Z)/18:0) (PMID 22576368); TG(15:0/22:6(4Z,7Z,10Z,13Z,16Z,19Z)/20:0) (PMID 22576368); TG(15:0/22:6(4Z,7Z,10Z,13Z,16Z,19Z)/22:0) (PMID 22576368); TG(15:0/22:6(4Z,7Z,10Z,13Z,16Z,19Z)/24:0) (PMID 22576368); TG(15:0/22:6(4Z,7Z,10Z,13Z,16Z,19Z)/14:1(9Z)) (PMID 22576368); TG(15:0/22:6(4Z,7Z,10Z,13Z,16Z,19Z)/16:1(9Z)) (PMID 22576368); TG(15:0/22:6(4Z,7Z,10Z,13Z,16Z,19Z)/18:1(11Z)) (PMID 22576368); TG(15:0/22:6(4Z,7Z,10Z,13Z,16Z,19Z)/18:1(9Z)) (PMID 22576368); TG(15:0/22:6(4Z,7Z,10Z,13Z,16Z,19Z)/20:1(11Z)) (PMID 22576368); TG(15:0/22:6(4Z,7Z,10Z,13Z,16Z,19Z)/20:3(5Z,8Z,11Z)) (PMID 22576368); TG(15:0/22:6(4Z,7Z,10Z,13Z,16Z,19Z)/22:1(13Z)) (PMID 22576368); TG(15:0/22:6(4Z,7Z,10Z,13Z,16Z,19Z)/24:1(15Z)) (PMID 22576368); TG(15:0/22:6(4Z,7Z,10Z,13Z,16Z,19Z)/18:2(9Z,12Z)) (PMID 22576368); TG(15:0/22:6(4Z,7Z,10Z,13Z,16Z,19Z)/18:3(6Z,9Z,12Z)) (PMID 22576368); TG(15:0/22:6(4Z,7Z,10Z,13Z,16Z,19Z)/20:2n6) (PMID 22576368); TG(15:0/22:6(4Z,7Z,10Z,13Z,16Z,19Z)/20:3n6) (PMID 22576368); TG(15:0/22:6(4Z,7Z,10Z,13Z,16Z,19Z)/20:4(5Z,8Z,11Z,14Z)) (PMID 22576368); TG(15:0/22:6(4Z,7Z,10Z,13Z,16Z,19Z)/22:2(13Z,16Z)) (PMID 22576368); TG(15:0/22:6(4Z,7Z,10Z,13Z,16Z,19Z)/22:4(7Z,10Z,13Z,16Z)) (PMID 22576368); TG(15:0/22:6(4Z,7Z,10Z,13Z,16Z,19Z)/22:5(4Z,7Z,10Z,13Z,16Z)) (PMID 22576368); TG(15:0/22:6(4Z,7Z,10Z,13Z,16Z,19Z)/18:3(9Z,12Z,15Z)) (PMID 22576368); TG(15:0/22:6(4Z,7Z,10Z,13Z,16Z,19Z)/18:4(6Z,9Z,12Z,15Z)) (PMID 22576368); TG(15:0/22:6(4Z,7Z,10Z,13Z,16Z,19Z)/20:4(8Z,11Z,14Z,17Z)) (PMID 22576368); TG(15:0/22:6(4Z,7Z,10Z,13Z,16Z,19Z)/20:5(5Z,8Z,11Z,14Z,17Z)) (PMID 22576368); TG(15:0/22:6(4Z,7Z,10Z,13Z,16Z,19Z)/22:5(7Z,10Z,13Z,16Z,19Z)) (PMID 22576368); TG(15:0/22:6(4Z,7Z,10Z,13Z,16Z,19Z)/22:6(4Z,7Z,10Z,13Z,16Z,19Z)) (PMID 22576368); TG(15:0/22:6(4Z,7Z,10Z,13Z,16Z,19Z)/O-18:0) (PMID 22576368); TG(15:0/O-18:0/15:0) (PMID 22576368); TG(15:0/O-18:0/16:0) (PMID 22576368); TG(15:0/O-18:0/18:0) (PMID 22576368); TG(15:0/O-18:0/20:0) (PMID 22576368); TG(15:0/O-18:0/22:0) (PMID 22576368); TG(15:0/O-18:0/24:0) (PMID 22576368); TG(15:0/O-18:0/14:1(9Z)) (PMID 22576368); TG(15:0/O-18:0/16:1(9Z)) (PMID 22576368); TG(15:0/O-18:0/18:1(11Z)) (PMID 22576368); TG(15:0/O-18:0/18:1(9Z)) (PMID 22576368); TG(15:0/O-18:0/20:1(11Z)) (PMID 22576368); TG(15:0/O-18:0/20:3(5Z,8Z,11Z)) (PMID 22576368); TG(15:0/O-18:0/22:1(13Z)) (PMID 22576368); TG(15:0/O-18:0/24:1(15Z)) (PMID 22576368); TG(15:0/O-18:0/18:2(9Z,12Z)) (PMID 22576368); TG(15:0/O-18:0/18:3(6Z,9Z,12Z)) (PMID 22576368); TG(15:0/O-18:0/20:2n6) (PMID 22576368); TG(15:0/O-18:0/20:3n6) (PMID 22576368); TG(15:0/O-18:0/20:4(5Z,8Z,11Z,14Z)) (PMID 22576368); TG(15:0/O-18:0/22:2(13Z,16Z)) (PMID 22576368); TG(15:0/O-18:0/22:4(7Z,10Z,13Z,16Z)) (PMID 22576368); TG(15:0/O-18:0/22:5(4Z,7Z,10Z,13Z,16Z)) (PMID 22576368); TG(15:0/O-18:0/18:3(9Z,12Z,15Z)) (PMID 22576368); TG(15:0/O-18:0/18:4(6Z,9Z,12Z,15Z)) (PMID 22576368); TG(15:0/O-18:0/20:4(8Z,11Z,14Z,17Z)) (PMID 22576368); TG(15:0/O-18:0/20:5(5Z,8Z,11Z,14Z,17Z)) (PMID 22576368); TG(15:0/O-18:0/22:5(7Z,10Z,13Z,16Z,19Z)) (PMID 22576368); TG(15:0/O-18:0/22:6(4Z,7Z,10Z,13Z,16Z,19Z)) (PMID 22576368); TG(16:0/14:0/20:0) (PMID 22576368); TG(16:0/14:0/22:0) (PMID 22576368); TG(16:0/14:0/24:0) (PMID 22576368)